One subsystem of Mergem of Mus musculus translated to metanetx (mergem v1.1.0) (natJimenez/eukaryo_methods), a genome-scale metabolic model of an organism or community that the file does not name: 668 reactions and 75 genes (part 1 of 4).
The model file names no subsystems; reactions are grouped by the subsystem or pathway that their identifiers have in BiGG, VMH, KEGG or MetaCyc, so a group may be only a fragment of its pathway.

1. Fatty-Acid- Coenzyme A Ligase
   ATP + CoA + Vaccenic Acid -> AMP + 11-Octadecenoyl Coenzyme A + Diphosphate  (cytoplasm)
   Genes: 100751492

2. Transport of 11-Octadecenoyl Carnitine into the Mitochondrial Matrix
   L-Carnitine + 11-Octadecenoyl Coenzyme A <-> CoA + 11-Octadecenoyl Carnitine  (cytoplasm)
   Genes: (100762166) or (100770034) or (100767138)

3. Transport of 11-octadecenoyl carnitine into the mitochondrial matrix
   11-Octadecenoyl Carnitine [cytoplasm] <-> 11-Octadecenoyl Carnitine [mitochondrion]
   Genes: 100765000

4. Transport of 11-Octadecenoyl Carnitine into the Mitochondrial Matrix
   CoA + 11-Octadecenoyl Carnitine <-> L-Carnitine + 11-Octadecenoyl Coenzyme A  (mitochondrion)
   Genes: 100766757

5. Beta Oxidation Fatty Acid
   5 CoA + 4 FAD + 5 H2O + 5 NAD+ + 11-Octadecenoyl Coenzyme A -> 5 Acetyl Coenzyme A + 4 FADH2 + 5 H+ + 5 NADH + Octanoyl Coenzyme A (N-C8:0 Coenzyme A)  (mitochondrion)
   Genes: (100774097) or (100763159)

6. Acetyl-CoA C-acyltransferase (C10:0), EC 2.3.1.16, 2.3.1.9
   Acetyl Coenzyme A + Octanoyl Coenzyme A (N-C8:0 Coenzyme A) <-> 3-Oxodecanoyl Coenzyme A + CoA  (mitochondrion)
   Genes: (100765829 and 100758239) or (100753943 and 100758239 and 100754813)

7. 3-hydroxyacyl-CoA dehydrogenase (C10:0), EC 1.1.1.211, 1.1.1.35
   3-Oxodecanoyl Coenzyme A + H+ + NADH <-> (S)-3-Hydroxydecanoyl Coenzyme A + NAD+  (mitochondrion)
   Genes: 100754698 and 100757947 and 100761491

8. Enoyl-CoA hydratase (C10:0), EC 4.2.1.17, 4.2.1.74
   (S)-3-Hydroxydecanoyl Coenzyme A <-> Trans-Dec-2-Enoyl Coenzyme A + H2O  (mitochondrion)
   Genes: 100754698 and 100757947 and 100754654

9. Trans-2-enoyl-CoA reductase (NADPH) (C10:0), EC 1.3.1.8
   Trans-Dec-2-Enoyl Coenzyme A + H+ + NADPH <-> Decanoyl Coenzyme A (N-C10:0 Coenzyme A) + NADP+  (mitochondrion)
   Genes: (100757202) or (100767445)

10. Acetyl-CoA C-acyltransferase (C12:0), EC 2.3.1.9
   Acetyl Coenzyme A + Decanoyl Coenzyme A (N-C10:0 Coenzyme A) <-> 3-Oxododecanoyl Coenzyme A + CoA  (mitochondrion)
   Genes: (100765829 and 100758239) or (100753943 and 100758239 and 100754813)

11. 3-hydroxyacyl-CoA dehydrogenase (C12:0), EC 1.1.1.211, 1.1.1.35
   3-Oxododecanoyl Coenzyme A + H+ + NADH <-> (S)-3-Hydroxydodecanoyl Coenzyme A + NAD+  (mitochondrion)
   Genes: 100754698 and 100757947 and 100761491

12. Enoyl-CoA hydratase (C12:0), EC 4.2.1.17, 4.2.1.74
   (S)-3-Hydroxydodecanoyl Coenzyme A <-> Trans-Dodec-2-Enoyl Coenzyme A + H2O  (mitochondrion)
   Genes: 100754698 and 100757947 and 100754654

13. Trans-2-enoyl-CoA reductase (NADPH) (C12:0), EC 1.3.1.38, 1.3.1.8
   Trans-Dodec-2-Enoyl Coenzyme A + H+ + NADPH <-> Lauroyl Coenzyme A + NADP+  (mitochondrion)
   Genes: (100757202) or (100767445)

14. Acyl-CoA Oxidase
   Lauroyl Coenzyme A + Ubiquinone-10 -> Trans-Dodec-2-Enoyl Coenzyme A + Ubiquinol-10  (mitochondrion)
   Genes: (100767060) or (100689199)

15. Beta oxidation of long chain fatty acid
   CoA + Lauroyl Coenzyme A + FAD + H2O + NAD+ -> Acetyl Coenzyme A + Decanoyl Coenzyme A (N-C10:0 Coenzyme A) + FADH2 + H+ + NADH  (mitochondrion)
   Genes: 100763159 and 100765829 and 100761491 and 100754654

16. Acyl-CoA Oxidase
   Decanoyl Coenzyme A (N-C10:0 Coenzyme A) + Ubiquinone-10 -> Trans-Dec-2-Enoyl Coenzyme A + Ubiquinol-10  (mitochondrion)
   Genes: (100767060) or (100689199)

17. Dodecenoyl Coenzyme A Isomerase
   Trans-Dec-2-Enoyl Coenzyme A <-> 3-Decenoyl Coenzyme A  (mitochondrion)
   Genes: (100774222) or (100763456) or (100754698)

18. Fatty Acid Beta Oxidation (C10:1->C8), Mitochondrial
   CoA + Trans-Dec-2-Enoyl Coenzyme A + H2O + NAD+ -> Acetyl Coenzyme A + H+ + NADH + Octanoyl Coenzyme A (N-C8:0 Coenzyme A)  (mitochondrion)
   Genes: 100765829 and 100761491 and 100754654

19. Acetyl Coenzyme A C-Acyltransferase
   3-Oxolinoleoyl Coenzyme A + CoA <-> Cis,Cis-Palmito-7,10-Dienoyl Coenzyme A + Acetyl Coenzyme A  (mitochondrion)
   Genes: (100765829) or (100758239) or (100757947)

20. Acetyl Coenzyme A C-Acyltransferase
   3-Oxo-Cis,Cis-7,10-Hexadecadienoyl Coenzyme A + CoA <-> Cis,Cis-Myristo-5,8-Dienoyl Coenzyme A + Acetyl Coenzyme A  (mitochondrion)
   Genes: (100765829) or (100758239) or (100757947)

21. Acetyl Coenzyme A C-Acyltransferase
   3-Oxo-Cis,Cis-5,8-Tetradecadienoyl Coenzyme A + CoA <-> Cis,Cis-3,6-Dodecadienoyl Coenzyme A + Acetyl Coenzyme A  (mitochondrion)
   Genes: (100765829) or (100758239) or (100757947)

22. Acetyl Coenzyme A C-Acyltransferase
   3-Oxolaur-6-Cis-Enoyl Coenzyme A + CoA <-> Acetyl Coenzyme A + 4-Decenoyl Coenzyme A  (mitochondrion)
   Genes: (100765829) or (100758239) or (100757947)

23. Acetyl Coenzyme A C-Acyltransferase
   3-Oxo-Cis-8-Tetradecenoyl Coenzyme A + CoA <-> Cis-6-Dodecenoyl Coenzyme A + Acetyl Coenzyme A  (mitochondrion)
   Genes: (100765829) or (100758239) or (100757947)

24. Acetyl Coenzyme A C-Acyltransferase
   3-Oxo-4(R),8-Dimethyl-Nonanoyl Coenzyme A + CoA <-> 2(R),6-Dimethyl-Heptanoyl Coenzyme A + Acetyl Coenzyme A  (mitochondrion)
   Genes: (100765829) or (100758239) or (100757947)

25. Acetyl Coenzyme A C-Acyltransferase
   3-Oxo-4-Methyl-Pentanoyl Coenzyme A + CoA <-> Acetyl Coenzyme A + Isobutyryl Coenzyme A  (mitochondrion)
   Genes: (100765829) or (100758239) or (100757947)

26. Alpha-Methylacyl Coenzyme A Racemase
   2(S),6-Dimethyl-Heptanoyl Coenzyme A <-> 2(R),6-Dimethyl-Heptanoyl Coenzyme A  (mitochondrion)
   Genes: 100758278

27. Acyl Coenzyme A Oxidase
   Cis-6-Dodecenoyl Coenzyme A + Oxygen -> Trans,Cis-Lauro-2,6-Dienoyl Coenzyme A + Hydrogen Peroxide  (mitochondrion)
   Genes: 100689199

28. Enoyl Coenzyme A Hydratase
   Trans,Cis-Lauro-2,6-Dienoyl Coenzyme A + H2O <-> (3S)-3-Hydroxydodec-Cis-6-Enoyl Coenzyme A  (mitochondrion)
   Genes: (100754654) or (100757947) or (100754698) or (100758239)

29. 3-Hydroxyacyl Coenzyme A Dehydrogenase
   (3S)-3-Hydroxydodec-Cis-6-Enoyl Coenzyme A + NAD+ <-> 3-Oxolaur-6-Cis-Enoyl Coenzyme A + H+ + NADH  (mitochondrion)
   Genes: (103161104) or (100754698) or (100761491) or (100757689)

30. Dodecenoyl Coenzyme A Isomerase
   Cis,Cis-3,6-Dodecadienoyl Coenzyme A <-> Trans,Cis-Lauro-2,6-Dienoyl Coenzyme A  (mitochondrion)
   Genes: (100774222) or (100763456) or (100754698)

31. Acyl Coenzyme A Oxidase
   4-Decenoyl Coenzyme A + Oxygen -> 2,4-Decadienoyl Coenzyme A + Hydrogen Peroxide  (mitochondrion)
   Genes: 100689199

32. Reduction (C10:2->C10:1), Mitochondrial
   2,4-Decadienoyl Coenzyme A + H+ + NADPH -> 3-Decenoyl Coenzyme A + NADP+  (mitochondrion)
   Genes: 100753128

33. 2, 4-Dienoyl Coenzyme A Reductase (NADPH)
   2,4-Decadienoyl Coenzyme A + H+ + NADH -> 3-Decenoyl Coenzyme A + NAD+  (mitochondrion)
   Genes: (100753128) or (100759323)

34. Fatty Acid Beta Oxidation (C10:1->C10:2), Mitochondrial
   4-Decenoyl Coenzyme A + FAD -> 2,4-Decadienoyl Coenzyme A + FADH2  (mitochondrion)
   Genes: (100689199) or (100763159)

35. RE1518M
   Cis,Cis-Myristo-5,8-Dienoyl Coenzyme A + FAD <-> Trans-2-Cis,Cis-5,8-Tetradecatrienoyl Coenzyme A + FADH2  (mitochondrion)
   Genes: (100759026) or (100689199)

36. Enoyl Coenzyme A Hydratase
   Trans-2-Cis,Cis-5,8-Tetradecatrienoyl Coenzyme A + H2O <-> 3(S)-Hydroxy-5Z,8Z-Tetradecadienoyl Coenzyme A  (mitochondrion)
   Genes: (100754654) or (100757947) or (100754698) or (100758239)

37. 3-Hydroxyacyl Coenzyme A Dehydrogenase
   3(S)-Hydroxy-5Z,8Z-Tetradecadienoyl Coenzyme A + NAD+ <-> 3-Oxo-Cis,Cis-5,8-Tetradecadienoyl Coenzyme A + H+ + NADH  (mitochondrion)
   Genes: (103161104) or (100754698) or (100761491) or (100757689)

38. Dodecenoyl Coenzyme A Isomerase
   Trans-2-Cis,Cis-5,8-Tetradecatrienoyl Coenzyme A <-> (3E,5Z,8Z)-Tetradecatrienoyl Coenzyme A  (mitochondrion)
   Genes: (100774222) or (100763456) or (100754698)

39. RE3000M
   (3E,5Z,8Z)-Tetradecatrienoyl Coenzyme A <-> Trans-2-Cis,Cis-4,8-Tetradecatrienoyl Coenzyme A  (mitochondrion)
   Genes: 100768055

40. 2,4-Dienoyl Coenzyme A Reductase (NADPH)
   Trans-2-Cis,Cis-4,8-Tetradecatrienoyl Coenzyme A + H+ + NADPH <-> Trans-3-Cis-8-Tetradecadienoyl Coenzyme A + NADP+  (mitochondrion)
   Genes: 100753128

41. Dodecenoyl Coenzyme A Isomerase
   Trans-2-Cis-8-Tetradecadienoyl Coenzyme A <-> Trans-3-Cis-8-Tetradecadienoyl Coenzyme A  (mitochondrion)
   Genes: (100774222) or (100763456) or (100754698)

42. Acyl Coenzyme A Oxidase
   Cis,Cis-Myristo-5,8-Dienoyl Coenzyme A + Oxygen -> Trans-2-Cis,Cis-5,8-Tetradecatrienoyl Coenzyme A + Hydrogen Peroxide  (mitochondrion)
   Genes: 100689199

43. RE1517M
   Cis,Cis-Palmito-7,10-Dienoyl Coenzyme A + FAD <-> Trans,Cis,Cis-2,7,10-Hexadecatrienoyl Coenzyme A + FADH2  (mitochondrion)
   Genes: (100759026) or (100689199)

44. Enoyl Coenzyme A Hydratase
   Trans,Cis,Cis-2,7,10-Hexadecatrienoyl Coenzyme A + H2O <-> (3S)-3-Hydroxy-Cis,Cis-Palmito-7,10-Dienoyl Coenzyme A  (mitochondrion)
   Genes: (100754654) or (100757947) or (100754698) or (100758239)

45. 3-Hydroxyacyl Coenzyme A Dehydrogenase
   (3S)-3-Hydroxy-Cis,Cis-Palmito-7,10-Dienoyl Coenzyme A + NAD+ <-> 3-Oxo-Cis,Cis-7,10-Hexadecadienoyl Coenzyme A + H+ + NADH  (mitochondrion)
   Genes: (103161104) or (100754698) or (100761491) or (100757689)

46. Dodecenoyl Coenzyme A Isomerase
   3Z,7Z,10Z-Hexadecatrienoyl Coenzyme A <-> Trans,Cis,Cis-2,7,10-Hexadecatrienoyl Coenzyme A  (mitochondrion)
   Genes: (100774222) or (100763456) or (100754698)

47. Beta oxidation of med/long chain fatty acid
   3 CoA + 3 FAD + 3 H2O + 3 NAD+ + Octanoyl Coenzyme A (N-C8:0 Coenzyme A) -> 4 Acetyl Coenzyme A + 3 FADH2 + 3 H+ + 3 NADH  (mitochondrion)
   Genes: (100774097) or (100763159)

48. Trans-Oct-2-Enoyl Coenzyme A Reductase
   NADP+ + Octanoyl Coenzyme A (N-C8:0 Coenzyme A) <-> (2E)-Octenoyl Coenzyme A + H+ + NADPH  (mitochondrion)
   Genes: (100757202) or (100767445)

49. (S)-Hydroxyoctanoyl Coenzyme A Hydro-Lyase
   (2E)-Octenoyl Coenzyme A + H2O -> 3S-Hydroxy-Octanoyl Coenzyme A  (mitochondrion)
   Genes: 100754698 and 100757947 and 100754654

50. (S)-Hydroxyoctanoyl Coenzyme A:NAD+ Oxidoreductase
   3S-Hydroxy-Octanoyl Coenzyme A + NAD+ -> 3-Oxo-Octanoyl Coenzyme A + H+ + NADH  (mitochondrion)
   Genes: 100754698 and 100757947 and 100761491

51. Hexanoyl Coenzyme A:Acetyl Coenzyme A C-Acyltransferase
   3-Oxo-Octanoyl Coenzyme A + CoA -> Acetyl Coenzyme A + Hexanoyl Coenzyme A (N-C6:0Coenzyme A)  (mitochondrion)
   Genes: (100765829 and 100758239) or (100753943 and 100758239 and 100754813)

52. Trans-2-enoyl-CoA reductase (NADPH) (C6:0), EC 1.3.1.8
   H+ + Trans-Hex-2-Enoyl Coenzyme A + NADPH <-> Hexanoyl Coenzyme A (N-C6:0Coenzyme A) + NADP+  (mitochondrion)
   Genes: (100757202) or (100767445)

53. Acyl-CoA Oxidase
   Hexanoyl Coenzyme A (N-C6:0Coenzyme A) + Ubiquinone-10 -> Trans-Hex-2-Enoyl Coenzyme A + Ubiquinol-10  (mitochondrion)
   Genes: (100767060) or (100689199)

54. (S)-Hydroxyhexanoyl Coenzyme A Hydro-Lyase
   H2O + Trans-Hex-2-Enoyl Coenzyme A -> 3S-Hydroxy-Hexanoyl Coenzyme A  (mitochondrion)
   Genes: 100754698 and 100757947 and 100754654

55. (S)-Hydroxyhexanoyl Coenzyme A:NAD+ Oxidoreductase
   3S-Hydroxy-Hexanoyl Coenzyme A + NAD+ -> 3-Oxo-Hexanoyl Coenzyme A + H+ + NADH  (mitochondrion)
   Genes: 100754698 and 100757947 and 100761491

56. Acetyl Coenzyme A:Acetyl Coenzyme A C-Acetyltransferase
   3-Oxo-Hexanoyl Coenzyme A + CoA -> Acetyl Coenzyme A + Butanoyl Coenzyme A  (mitochondrion)
   Genes: (100765829 and 100758239) or (100753943 and 100758239 and 100754813)

57. Transport of butyryl carnitine in the mitochondrial matrix for final hydrolysis
   Butyryl Carnitine + CoA <-> Butanoyl Coenzyme A + L-Carnitine  (mitochondrion)
   Genes: 100766757

58. Beta oxidation of med/long chain fatty acid
   Butanoyl Coenzyme A + CoA + FAD + H2O + NAD+ -> 2 Acetyl Coenzyme A + FADH2 + H+ + NADH  (mitochondrion)
   Genes: 100765829 and 100761491 and 100774097 and 100754654

59. Palmitoyl Coenzyme A:L-Carnitine O-Palmitoyltransferase
   L-Carnitine + H+ + Malonyl Coenzyme A <-> Malonyl-Carnitin + CoA  (mitochondrion)
   Genes: 100762166 and 100766757

60. Octanoyl-CoA:L-carnitine O-octanoyltransferase EC:2.3.1.137
   Octanoyl Carnitine + CoA <-> L-Carnitine + Octanoyl Coenzyme A (N-C8:0 Coenzyme A)  (mitochondrion)
   Genes: 100750995

61. Acyl-CoA Oxidase
   Octanoyl Coenzyme A (N-C8:0 Coenzyme A) + Ubiquinone-10 -> (2E)-Octenoyl Coenzyme A + Ubiquinol-10  (mitochondrion)
   Genes: (100767060) or (100689199)

62. Fatty Acid Beta Oxidation (C8->C6), Mitochondrial
   CoA + FAD + H2O + NAD+ + Octanoyl Coenzyme A (N-C8:0 Coenzyme A) -> Acetyl Coenzyme A + FADH2 + H+ + Hexanoyl Coenzyme A (N-C6:0Coenzyme A) + NADH  (mitochondrion)
   Genes: 100763159 and 100765829 and 100761491 and 100754654

63. Fatty Acid Beta Oxidation (C6->C4), Mitochondrial
   CoA + FAD + H2O + Hexanoyl Coenzyme A (N-C6:0Coenzyme A) + NAD+ -> Acetyl Coenzyme A + Butanoyl Coenzyme A + FADH2 + H+ + NADH  (mitochondrion)
   Genes: 100763159 and 100765829 and 100761491 and 100754654

64. Transport of Hexanoyl Coenzyme A (N-C6:0CoA) from Mitochondria into Cytosol
   Hexanoyl Coenzyme A (N-C6:0Coenzyme A) [mitochondrion] -> Hexanoyl Coenzyme A (N-C6:0Coenzyme A) [cytoplasm]
   Genes: 100761641

65. Production of Hexanoylcarnitine
   L-Carnitine + Hexanoyl Coenzyme A (N-C6:0Coenzyme A) <-> Hexanoyl Carnitine + CoA  (cytoplasm)
   Genes: (100762166) or (100770034) or (100767138)

66. Acyl-CoA dehydrogenase (6:0)
   FAD + Hexanoyl Coenzyme A (N-C6:0Coenzyme A) -> FADH2 + Trans-Hex-2-Enoyl Coenzyme A  (mitochondrion)
   Genes: 100766828

67. Fatty Acid Beta Oxidation (C6:1->C4:0), Mitochondrial
   CoA + H2O + Trans-Hex-2-Enoyl Coenzyme A + NAD+ -> Acetyl Coenzyme A + Butanoyl Coenzyme A + H+ + NADH  (mitochondrion)
   Genes: 100765829 and 100761491 and 100754654

68. Medium-Chain Acyl Coenzyme A Dehydrogenase
   FAD + Octanoyl Coenzyme A (N-C8:0 Coenzyme A) -> (2E)-Octenoyl Coenzyme A + FADH2  (mitochondrion)
   Genes: (100763159) or (100770943)

69. Transport of Octadecenoyl Coenzyme A into Mitochondrial Matrix
   CoA + Octadecenoyl Carnitine (Hypothetical, Position Of Double Bond Unknown) <-> L-Carnitine + Octadecenoyl Coenzyme A  (mitochondrion)
   Genes: 100766757

70. Fatty Acid Beta Oxidation (C18:1->C18:1Oh), Mitochondrial
   FAD + H2O + Octadecenoyl Coenzyme A -> 3-Hydroxyoctadecenoyl Coenzyme A + FADH2  (mitochondrion)
   Genes: 100757947 and 100767527

71. Transport of 3-Hydroxyoctadecenoylcoa from Mitochondria into the Cytosol
   3-Hydroxyoctadecenoyl Coenzyme A [mitochondrion] <-> 3-Hydroxyoctadecenoyl Coenzyme A [cytoplasm]
   Genes: 100761641

72. Production of 3-Hydroxyoctadecenoylcarnitinec
   3-Hydroxyoctadecenoyl Coenzyme A + L-Carnitine <-> 3-Hydroxy-Octadecenoyl Carnitine + CoA  (cytoplasm)
   Genes: (100762166) or (100770034) or (100767138)

73. Fatty Acid Beta Oxidation (C10->Ohc10), Mitochondrial
   Decanoyl Coenzyme A (N-C10:0 Coenzyme A) + FAD + H2O -> (S)-3-Hydroxydecanoyl Coenzyme A + FADH2  (mitochondrion)
   Genes: 100763159 and 100754654

74. Transport of (S)-3-Hydroxydecanoyl-CoA from mitochondria into the cytosol
   (S)-3-Hydroxydecanoyl Coenzyme A [mitochondrion] <-> (S)-3-Hydroxydecanoyl Coenzyme A [cytoplasm]
   Genes: 100761641

75. Production of 3-OHdecanoylcarnitinec
   (S)-3-Hydroxydecanoyl Coenzyme A + L-Carnitine <-> 3-Hydroxydecanoylcarnitine + CoA  (cytoplasm)
   Genes: (100762166) or (100770034) or (100767138)

76. Beta oxidation of long chain fatty acid
   CoA + Decanoyl Coenzyme A (N-C10:0 Coenzyme A) + FAD + H2O + NAD+ -> Acetyl Coenzyme A + FADH2 + H+ + NADH + Octanoyl Coenzyme A (N-C8:0 Coenzyme A)  (mitochondrion)
   Genes: 100763159 and 100765829 and 100761491 and 100754654

77. Acyl-CoA dehydrogenase (10:0)
   Decanoyl Coenzyme A (N-C10:0 Coenzyme A) + FAD -> Trans-Dec-2-Enoyl Coenzyme A + FADH2  (mitochondrion)
   Genes: (100763159) or (100770943)

78. Fatty Acid Beta Oxidation (C12->Ohc12), Mitochondrial
   Lauroyl Coenzyme A + FAD + H2O -> (S)-3-Hydroxydodecanoyl Coenzyme A + FADH2  (mitochondrion)
   Genes: 100763159 and 100754654

79. Transport of (S)-3-Hydroxydodecanoyl-CoA from mitochondria into the cytosol
   (S)-3-Hydroxydodecanoyl Coenzyme A [mitochondrion] <-> (S)-3-Hydroxydodecanoyl Coenzyme A [cytoplasm]
   Genes: 100761641

80. Production of 3-OHdodecanoylcarnitinec
   (S)-3-Hydroxydodecanoyl Coenzyme A + L-Carnitine <-> 3-Hydroxydodecanoylcarnitine + CoA  (cytoplasm)
   Genes: (100762166) or (100770034) or (100767138)

81. Acyl-CoA dehydrogenase (12:0)
   Lauroyl Coenzyme A + FAD -> Trans-Dodec-2-Enoyl Coenzyme A + FADH2  (mitochondrion)
   Genes: (100767527) or (100759026) or (100763159) or (100770943)

82. Fatty Acid Beta Oxidation (C18:1->C16:1), Mitochondrial
   CoA + FAD + H2O + NAD+ + 11-Octadecenoyl Coenzyme A -> Acetyl Coenzyme A + FADH2 + H+ + Palmitoleyl Coenzyme A + NADH  (mitochondrion)
   Genes: 100757947 and 100767527 and 100758239

83. Beta oxidation  fatty acid
   4 CoA + 3 FAD + 4 H2O + Palmitoleyl Coenzyme A + 4 NAD+ -> 4 Acetyl Coenzyme A + 3 FADH2 + 4 H+ + 4 NADH + Octanoyl Coenzyme A (N-C8:0 Coenzyme A)  (mitochondrion)
   Genes: (100774097) or (100763159)

84. Fatty Acid Beta Oxidation (C16:1->C14:1), Mitochondrial
   CoA + FAD + H2O + Palmitoleyl Coenzyme A + NAD+ -> Acetyl Coenzyme A + FADH2 + H+ + NADH + 7-Tetradecenoyl Coenzyme A  (mitochondrion)
   Genes: 100757947 and 100767527 and 100758239

85. Fatty Acid Beta Oxidation (C14:1->C12:1), Mitochondrial
   CoA + FAD + H2O + NAD+ + 7-Tetradecenoyl Coenzyme A -> Acetyl Coenzyme A + 5-Dodecenoyl Coenzyme A + FADH2 + H+ + NADH  (mitochondrion)
   Genes: 100757947 and 100767527 and 100758239

86. Fatty Acid Beta Oxidation (C12:1->C10:1), Mitochondrial
   CoA + 5-Dodecenoyl Coenzyme A + FAD + H2O + NAD+ -> Acetyl Coenzyme A + 3-Decenoyl Coenzyme A + FADH2 + H+ + NADH  (mitochondrion)
   Genes: 100763159 and 100765829 and 100761491 and 100754654

87. Fatty Acid Beta Oxidation (C14:1->C14:1Oh), Mitochondrial
   FAD + H2O + 7-Tetradecenoyl Coenzyme A -> 3-Hydroxy Tetradecenoyl-7 Coenzyme A + FADH2  (mitochondrion)
   Genes: 100757947 and 100767527

88. Transport of 3-Hydroxytetradecenoyl Coenzyme A from Mitochondria into Cytosol
   3-Hydroxy Tetradecenoyl-7 Coenzyme A [mitochondrion] <-> 3-Hydroxy Tetradecenoyl-7 Coenzyme A [cytoplasm]
   Genes: 100761641

89. Production of 3-Hydroxytetradecenoyl Carnitine
   3-Hydroxy Tetradecenoyl-7 Coenzyme A + L-Carnitine <-> 3-Hydroxy Tetradecenoyl-7-Carnitine + CoA  (cytoplasm)
   Genes: (100762166) or (100770034) or (100767138)

90. Production of 3-Hydroxyhexadecenoylcoa
   FAD + H2O + Palmitoleyl Coenzyme A -> 3-Hydroxyhexadecenoyl Coenzyme A + FADH2  (mitochondrion)
   Genes: 100757947 and 100767527

91. Transport of 3-Hydroxyhexadecenoylcoa from Mitochondria into the Cytosol
   3-Hydroxyhexadecenoyl Coenzyme A [mitochondrion] <-> 3-Hydroxyhexadecenoyl Coenzyme A [cytoplasm]
   Genes: 100761641

92. Production of 3-Hydroxyhexadecenoylcarnitine
   3-Hydroxyhexadecenoyl Coenzyme A + L-Carnitine <-> 3-Hydroxyhexadecenoylcarnitine + CoA  (cytoplasm)
   Genes: (100762166) or (100770034) or (100767138)

93. Fatty-Acid- Coenzyme A Ligase
   ATP + CoA + Lignocerate -> AMP + Diphosphate + Tetracosanoyl Coenzyme A  (cytoplasm)
   Genes: 100751492

94. Beta oxidation of long chain fatty acid
   CoA + 4,8 Dimethylnonanoyl Coenzyme A + H2O + NAD+ -> Acetyl Coenzyme A + 2,6 Dimethylheptanoyl Coenzyme A + H+ + NADH  (mitochondrion)
   Genes: 100763159

95. Beta oxidation of fatty acid
   5 CoA + 3 FAD + 5 H2O + Linoleic Coenzyme A + 5 NAD+ -> 5 Acetyl Coenzyme A + 3 FADH2 + 5 H+ + 5 NADH + Octanoyl Coenzyme A (N-C8:0 Coenzyme A)  (mitochondrion)
   Genes: (100763159) or (100774097)

96. Beta oxidation of fatty acid
   5 CoA + 3 FAD + 5 H2O + (6Z,9Z)-Octadecadienoyl Coenzyme A + 5 NAD+ -> 5 Acetyl Coenzyme A + 3 FADH2 + 5 H+ + 5 NADH + Octanoyl Coenzyme A (N-C8:0 Coenzyme A)  (mitochondrion)
   Genes: (100763159) or (100774097)

97. Beta oxidation of fatty acid
   5 CoA + 2 FAD + 5 H2O + Alpha-Linolenoyl Coenzyme A + 5 NAD+ -> 5 Acetyl Coenzyme A + 2 FADH2 + 5 H+ + 5 NADH + Octanoyl Coenzyme A (N-C8:0 Coenzyme A)  (mitochondrion)
   Genes: (100763159) or (100774097)

98. Beta oxidation of fatty acid
   CoA + Dihomo-Gamma-Linolenyl Coenzyme A + FAD + H2O + NAD+ -> Acetyl Coenzyme A + FADH2 + H+ + Gamma-Linolenoyl Coenzyme A + NADH  (mitochondrion)
   Genes: (100774097) or (100763159)

99. Beta oxidation of fatty acid
   5 CoA + 5 H2O + Gamma-Linolenoyl Coenzyme A + 5 NAD+ + 2 Oxygen -> 5 Acetyl Coenzyme A + 2 Hydrogen Peroxide + 5 H+ + 5 NADH + Octanoyl Coenzyme A (N-C8:0 Coenzyme A)  (mitochondrion)
   Genes: (100763159) or (100774097)

100. Fatty Acid Beta Oxidation (C18:3->C16:3), Mitochondrial
   CoA + FAD + H2O + Gamma-Linolenoyl Coenzyme A + NAD+ -> 4,7,10-Hexadecatrienoyl Coenzyme A + Acetyl Coenzyme A + FADH2 + H+ + NADH  (mitochondrion)
   Genes: 100757947 and 100767527 and 100758239

101. Fatty Acid Beta Oxidation (C16:3->C16:4), Mitochondrial
   4,7,10-Hexadecatrienoyl Coenzyme A + FAD -> FADH2 + 2,4,7,10-Hexadecatetraenoyl Coenzyme A  (mitochondrion)
   Genes: 100767527

102. Fatty Acid Beta Oxidation (C16:4->C16:3), Mitochondrial
   H+ + 2,4,7,10-Hexadecatetraenoyl Coenzyme A + NADPH -> 3,7,10-Hexadecatrienoyl Coenzyme A + NADP+  (mitochondrion)
   Genes: 100753128

103. Isomerization (C16:3), Mitochondrial
   3,7,10-Hexadecatrienoyl Coenzyme A -> 2,7,10-Hexadecatrienoyl Coenzyme A  (mitochondrion)
   Genes: 100774222

104. Fatty Acid Beta Oxidation (C16:3->C14:2), Mitochondrial
   2,7,10-Hexadecatrienoyl Coenzyme A + CoA + H2O + NAD+ -> Acetyl Coenzyme A + H+ + NADH + 5,8-Tetradecadienoyl Coenzyme A  (mitochondrion)
   Genes: 100757947 and 100758239

105. Fatty Acid Beta Oxidation (C14:2->C12:2), Mitochondrial
   CoA + FAD + H2O + NAD+ + 5,8-Tetradecadienoyl Coenzyme A -> 3,6-Dodecadienoyl Coenzyme A + Acetyl Coenzyme A + FADH2 + H+ + NADH  (mitochondrion)
   Genes: 100757947 and 100767527 and 100758239

106. Isomerization (C12:2), Mitochondrial
   3,6-Dodecadienoyl Coenzyme A -> 2,6-Dodecadienoyl Coenzyme A  (mitochondrion)
   Genes: 100774222

107. Fatty Acid Beta Oxidation (C12:2->C10:1), Mitochondrial
   2,6-Dodecadienoyl Coenzyme A + CoA + H2O + NAD+ -> Acetyl Coenzyme A + 4-Decenoyl Coenzyme A + H+ + NADH  (mitochondrion)
   Genes: 100765829 and 100761491 and 100754654

108. Beta oxidation  fatty acid
   CoA + (8Z,11Z,14Z,17Z)-Eicosatetraenoyl Coenzyme A + FAD + H2O + NAD+ -> Acetyl Coenzyme A + FADH2 + H+ + NADH + Stearidonoyl Coenzyme A  (mitochondrion)
   Genes: (100774097) or (100763159)

109. Beta oxidation of fatty acid
   5 CoA + FAD + 5 H2O + 5 NAD+ + Stearidonoyl Coenzyme A -> 5 Acetyl Coenzyme A + FADH2 + 5 H+ + 5 NADH + Octanoyl Coenzyme A (N-C8:0 Coenzyme A)  (mitochondrion)
   Genes: (100763159) or (100774097)

110. Fatty Acid Beta Oxidation (C18:4->C16:4), Mitochondrial
   CoA + FAD + H2O + NAD+ + Stearidonoyl Coenzyme A -> 4,7,10,13-Hexadecatetraenoyl Coenzyme A + Acetyl Coenzyme A + FADH2 + H+ + NADH  (mitochondrion)
   Genes: 100757947 and 100767527 and 100758239

111. Fatty Acid Beta Oxidation (C16:4->C16:5), Mitochondrial
   4,7,10,13-Hexadecatetraenoyl Coenzyme A + FAD -> FADH2 + 2,4,7,10,13-Hexadecapentaenoyl Coenzyme A  (mitochondrion)
   Genes: 100767527

112. Fatty Acid Beta Oxidation (C16:5->C16:4), Mitochondrial
   H+ + 2,4,7,10,13-Hexadecapentaenoyl Coenzyme A + NADPH -> 3,7,10,13-Hexadecatetraenoyl Coenzyme A + NADP+  (mitochondrion)
   Genes: 100753128

113. Isomerization (C16:4), Mitochondrial
   3,7,10,13-Hexadecatetraenoyl Coenzyme A -> 2,7,10,13-Hexadecatetraenoyl Coenzyme A  (mitochondrion)
   Genes: 100774222

114. Fatty Acid Beta Oxidation (C16:4->C14:3), Mitochondrial
   2,7,10,13-Hexadecatetraenoyl Coenzyme A + CoA + H2O + NAD+ -> 5,8,11-Tetradecatrienoyl Coenzyme A + Acetyl Coenzyme A + H+ + NADH  (mitochondrion)
   Genes: 100757947 and 100758239

115. Fatty Acid Beta Oxidation (C14:3->C12:3), Mitochondrial
   5,8,11-Tetradecatrienoyl Coenzyme A + CoA + FAD + H2O + NAD+ -> 3,6,9-Dodecatrienoyl Coenzyme A + Acetyl Coenzyme A + FADH2 + H+ + NADH  (mitochondrion)
   Genes: 100757947 and 100767527 and 100758239

116. Isomerization (C12:3), Mitochondrial
   3,6,9-Dodecatrienoyl Coenzyme A -> 2,6,9-Dodecatrienoyl Coenzyme A  (mitochondrion)
   Genes: 100774222

117. Fatty Acid Beta Oxidation (C12:3->C10:2), Mitochondrial
   2,6,9-Dodecatrienoyl Coenzyme A + CoA + H2O + NAD+ -> Acetyl Coenzyme A + 4,7-Decadienoyl Coenzyme A + H+ + NADH  (mitochondrion)
   Genes: 100765829 and 100761491 and 100754654

118. Fatty Acid Beta Oxidation (C10:2->C10:3), Mitochondrial
   4,7-Decadienoyl Coenzyme A + FAD -> 2,4,7-Decatrienoyl Coenzyme A + FADH2  (mitochondrion)
   Genes: 100763159

119. Fatty Acid Beta Oxidation (C10:3->C10:2), Mitochondrial
   2,4,7-Decatrienoyl Coenzyme A + H+ + NADPH -> 3,7-Decadienoyl Coenzyme A + NADP+  (mitochondrion)
   Genes: 100753128

120. Isomerization (C10:2), Mitochondrial
   3,7-Decadienoyl Coenzyme A -> 2,7-Decadienoyl Coenzyme A  (mitochondrion)
   Genes: 100774222

121. Fatty Acid Beta Oxidation (C10:2->C8:1), Mitochondrial
   2,7-Decadienoyl Coenzyme A + CoA + H2O + NAD+ -> Acetyl Coenzyme A + H+ + NADH + 5-Octenoyl Coenzyme A  (mitochondrion)
   Genes: 100765829 and 100761491 and 100754654

122. Fatty Acid Beta Oxidation (C8:1->C6:1), Mitochondrial
   CoA + FAD + H2O + NAD+ + 5-Octenoyl Coenzyme A -> Acetyl Coenzyme A + FADH2 + H+ + 3-Hexenoyl Coenzyme A + NADH  (mitochondrion)
   Genes: 100763159 and 100765829 and 100761491 and 100754654

123. Isomerization (C6:1), Mitochondrial
   3-Hexenoyl Coenzyme A -> Trans-Hex-2-Enoyl Coenzyme A  (mitochondrion)
   Genes: 100774222

124. Enoyl Coenzyme A Hydratase
   8 CoA + 4 FAD + 8 H2O + 8 NAD+ + Stearidonoyl Coenzyme A -> 9 Acetyl Coenzyme A + 4 FADH2 + 8 H+ + 8 NADH  (mitochondrion)
   Genes: (100753943 and 100754813) or (100757689) or (100767527) or (100757947) or (100759026) or (100763159) or (100754654) or (100758239) or (100761491) or (100765829) or (100770943)

125. Beta oxidation of long chain fatty acid
   Adrenoyl Coenzyme A + CoA + FAD + H2O + NAD+ -> Acetyl Coenzyme A + Arachidonoyl Coenzyme A + FADH2 + H+ + NADH  (mitochondrion)
   Genes: (100763159) or (100774097)

126. Beta oxidation of long chain fatty acid
   Arachidonoyl Coenzyme A + 9 CoA + 5 FAD + 9 H2O + 9 NAD+ -> 10 Acetyl Coenzyme A + 5 FADH2 + 9 H+ + 9 NADH  (mitochondrion)
   Genes: (100774097) or (100763159)

127. Acyl Coenzyme A Oxidase
   Arachidonoyl Coenzyme A + Oxygen -> 2-Trans-Cis,Cis,Cis,Cis-4,8,11,14-Eicosapentaenoyl Coenzyme A + Hydrogen Peroxide  (mitochondrion)
   Genes: 100689199

128. Beta oxidation of fatty acid
   2 CoA + (4Z,7Z,10Z,13Z,16Z)-Docosapentaenoyl Coenzyme A + 2 H2O + 2 NAD+ -> 2 Acetyl Coenzyme A + 2 H+ + Gamma-Linolenoyl Coenzyme A + 2 NADH  (mitochondrion)
   Genes: (100763159) or (100774097)

129. Beta oxidation of long chain fatty acid
   CoA + (4Z,7Z,10Z,13Z,16Z)-Docosapentaenoyl Coenzyme A + H2O + NAD+ + Oxygen -> Acetyl Coenzyme A + Hydrogen Peroxide + H+ + NADH + Eicosa-5,8,11,14,17-All-Cis-Pentaenoyl Coenzyme A  (mitochondrion)
   Genes: (100774097) or (100763159)

130. Beta oxidation of fatty acid
   CoA + H2O + NAD+ + Eicosa-5,8,11,14,17-All-Cis-Pentaenoyl Coenzyme A -> Acetyl Coenzyme A + H+ + NADH + Stearidonoyl Coenzyme A  (mitochondrion)
   Genes: (100763159) or (100774097)

131. Enoyl Coenzyme A Hydratase
   9 CoA + 4 FAD + 9 H2O + 9 NAD+ + Eicosa-5,8,11,14,17-All-Cis-Pentaenoyl Coenzyme A -> 10 Acetyl Coenzyme A + 4 FADH2 + 9 H+ + 9 NADH  (mitochondrion)
   Genes: (100753943 and 100754813) or (100757689) or (100767527) or (100757947) or (100759026) or (100763159) or (100754654) or (100758239) or (100761491) or (100765829) or (100770943)

132. Beta oxidation of long chain fatty acid
   Cervonyl Coenzyme A + 10 CoA + 4 FAD + 10 H2O + 10 NAD+ -> 11 Acetyl Coenzyme A + 4 FADH2 + 10 H+ + 10 NADH  (mitochondrion)
   Genes: (100774097) or (100763159)

133. Beta oxidation of long chain fatty acid
   Cervonyl Coenzyme A + CoA + H2O + NAD+ -> Acetyl Coenzyme A + H+ + NADH + Eicosa-5,8,11,14,17-All-Cis-Pentaenoyl Coenzyme A  (mitochondrion)
   Genes: (100774097) or (100763159)

134. Beta Oxidation of Long Chain Fatty Acid
   CoA + H2O + Hexacosanoyl Coenzyme A + NAD+ + Oxygen -> Acetyl Coenzyme A + Hydrogen Peroxide + H+ + NADH + Tetracosanoyl Coenzyme A  (peroxisome)
   Genes: (103161104 and 100689199 and 100753943 and 100754813) or (100689199 and 100753943 and 100754698 and 100754813) or (103161104 and 100689199 and 100753943 and 100754813) or (100689199 and 100753943 and 100754698 and 100754813)

135. Acetyl Coenzyme A C-Acyltransferase
   3-Oxolinoleoyl Coenzyme A + CoA <-> Cis,Cis-Palmito-7,10-Dienoyl Coenzyme A + Acetyl Coenzyme A  (peroxisome)
   Genes: 100753943 and 100754813

136. Acetyl Coenzyme A C-Acyltransferase
   3-Oxo-Cis,Cis-7,10-Hexadecadienoyl Coenzyme A + CoA <-> Cis,Cis-Myristo-5,8-Dienoyl Coenzyme A + Acetyl Coenzyme A  (peroxisome)
   Genes: 100753943 and 100754813

137. Acetyl Coenzyme A C-Acyltransferase
   3-Oxo-Cis,Cis-5,8-Tetradecadienoyl Coenzyme A + CoA <-> Cis,Cis-3,6-Dodecadienoyl Coenzyme A + Acetyl Coenzyme A  (peroxisome)
   Genes: 100753943 and 100754813

138. Acetyl Coenzyme A C-Acyltransferase
   3-Oxolaur-6-Cis-Enoyl Coenzyme A + CoA <-> Acetyl Coenzyme A + 4-Decenoyl Coenzyme A  (peroxisome)
   Genes: 100753943 and 100754813

139. Acetyl Coenzyme A C-Acyltransferase
   3-Oxo-Dihomo-Gama-Linolenoyl Coenzyme A + CoA <-> Acetyl Coenzyme A + Gamma-Linolenoyl Coenzyme A  (peroxisome)
   Genes: 100753943 and 100754813

140. Acyl Coenzyme A Oxidase
   Gamma-Linolenoyl Coenzyme A + Oxygen -> 2E,6Z,9Z,12Z-Octadecatetraenoyl Coenzyme A + Hydrogen Peroxide  (peroxisome)
   Genes: (100767060) or (100766043) or (100689199)

141. Enoyl Coenzyme A Hydratase
   2E,6Z,9Z,12Z-Octadecatetraenoyl Coenzyme A + H2O <-> 3(S)-Hydroxy-6Z,9Z,12Z-Octadecatrienoyl Coenzyme A  (peroxisome)
   Genes: 100754698

142. 3-Hydroxyacyl Coenzyme A Dehydrogenase
   3(S)-Hydroxy-6Z,9Z,12Z-Octadecatrienoyl Coenzyme A + NAD+ <-> 3-Oxo-6Z,9Z,12Z-Octadecatrienoyl Coenzyme A + H+ + NADH  (peroxisome)
   Genes: (103161104) or (100754698)

143. Acetyl Coenzyme A C-Acyltransferase
   3-Oxo-6Z,9Z,12Z-Octadecatrienoyl Coenzyme A + CoA <-> 4Z,7Z,10Z-Hexadecatrienoyl Coenzyme A + Acetyl Coenzyme A  (peroxisome)
   Genes: 100753943 and 100754813

144. Acetyl Coenzyme A C-Acyltransferase
   3-Oxo-All-Cis-6,9,12,15,18-Tetracosapentaenoyl Coenzyme A + CoA + 2 H+ <-> Acetyl Coenzyme A + Adrenoyl Coenzyme A  (peroxisome)
   Genes: 100753943 and 100754813

145. Choloyl Coenzyme A Hydrolase
   Acetyl Coenzyme A + H2O -> Acetate + CoA + H+  (peroxisome)
   Genes: 100761464

146. Acyl Coenzyme A Oxidase
   4Z,7Z,10Z-Hexadecatrienoyl Coenzyme A + Oxygen -> 2E,4Z,7Z,10Z-Hexadecatetraenoyl Coenzyme A + Hydrogen Peroxide  (peroxisome)
   Genes: (100767060) or (100766043) or (100689199)

147. 2,4-Dienoyl Coenzyme A Reductase (NADPH)
   2E,4Z,7Z,10Z-Hexadecatetraenoyl Coenzyme A + H+ + NADPH <-> 3Z,7Z,10Z-Hexadecatrienoyl Coenzyme A + NADP+  (peroxisome)
   Genes: 100759323

148. Dodecenoyl Coenzyme A Isomerase
   3Z,7Z,10Z-Hexadecatrienoyl Coenzyme A <-> Trans,Cis,Cis-2,7,10-Hexadecatrienoyl Coenzyme A  (peroxisome)
   Genes: (100763456) or (100754698)

149. RE1517X
   Cis,Cis-Palmito-7,10-Dienoyl Coenzyme A + FAD <-> Trans,Cis,Cis-2,7,10-Hexadecatrienoyl Coenzyme A + FADH2  (peroxisome)
   Genes: (100689199) or (100767060)

150. Enoyl Coenzyme A Hydratase
   Trans,Cis,Cis-2,7,10-Hexadecatrienoyl Coenzyme A + H2O <-> (3S)-3-Hydroxy-Cis,Cis-Palmito-7,10-Dienoyl Coenzyme A  (peroxisome)
   Genes: 100754698

151. 3-Hydroxyacyl Coenzyme A Dehydrogenase
   (3S)-3-Hydroxy-Cis,Cis-Palmito-7,10-Dienoyl Coenzyme A + NAD+ <-> 3-Oxo-Cis,Cis-7,10-Hexadecadienoyl Coenzyme A + H+ + NADH  (peroxisome)
   Genes: (103161104) or (100754698)

152. RE1519X
   4-Decenoyl Coenzyme A + FAD <-> 2,4-Decadienoyl Coenzyme A + FADH2  (peroxisome)
   Genes: (100689199) or (100767060)

153. Fatty Acid Beta Oxidation (C10:2->C10:1), Peroxisomal
   2,4-Decadienoyl Coenzyme A + H+ + NADPH -> 3-Decenoyl Coenzyme A + NADP+  (peroxisome)
   Genes: 100759323

154. Isomerization (C10:1), Peroxisomal
   3-Decenoyl Coenzyme A -> Trans-Dec-2-Enoyl Coenzyme A  (peroxisome)
   Genes: (100754698) or (100763456)

155. Fatty Acid Beta Oxidation (C10:1->C8:0), Peroxisomal
   CoA + Trans-Dec-2-Enoyl Coenzyme A + H2O + NAD+ -> Acetyl Coenzyme A + H+ + NADH + Octanoyl Coenzyme A (N-C8:0 Coenzyme A)  (peroxisome)
   Genes: 103161104 and 100754698 and 100753943 and 100754813

156. Octanoyl-CoA:L-carnitine O-octanoyltransferase EC:2.3.1.137
   L-Carnitine + Octanoyl Coenzyme A (N-C8:0 Coenzyme A) -> Octanoyl Carnitine + CoA  (peroxisome)
   Genes: 100750995

157. Fatty Acid Beta Oxidation (C8->C6), Peroxisomal
   CoA + H2O + NAD+ + Oxygen + Octanoyl Coenzyme A (N-C8:0 Coenzyme A) -> Acetyl Coenzyme A + Hydrogen Peroxide + H+ + Hexanoyl Coenzyme A (N-C6:0Coenzyme A) + NADH  (peroxisome)
   Genes: 100753943 and 100754698 and 100754813 and 103161104 and 100689199

158. Fatty Acid Beta Oxidation (C6->C4), Peroxisomal
   CoA + H2O + Hexanoyl Coenzyme A (N-C6:0Coenzyme A) + NAD+ + Oxygen -> Acetyl Coenzyme A + Butanoyl Coenzyme A + Hydrogen Peroxide + H+ + NADH  (peroxisome)
   Genes: 100753943 and 100754698 and 100754813 and 103161104 and 100689199

159. Acyl Coenzyme A Oxidase
   Butanoyl Coenzyme A + Oxygen -> Crotonoyl Coenzyme A + Hydrogen Peroxide  (peroxisome)
   Genes: (100767060) or (100689199)

160. Acyl Coenzyme A Oxidase
   Hexanoyl Coenzyme A (N-C6:0Coenzyme A) + Oxygen -> Hydrogen Peroxide + Trans-Hex-2-Enoyl Coenzyme A  (peroxisome)
   Genes: (100767060) or (100689199)

161. Fatty Acid Beta Oxidation (C6:1->C4:0), Peroxisomal
   CoA + H2O + Trans-Hex-2-Enoyl Coenzyme A + NAD+ -> Acetyl Coenzyme A + Butanoyl Coenzyme A + H+ + NADH  (peroxisome)
   Genes: 103161104 and 100754698 and 100753943 and 100754813

162. Enoyl Coenzyme A Hydratase
   H2O + Trans-Hex-2-Enoyl Coenzyme A -> 3S-Hydroxy-Hexanoyl Coenzyme A  (peroxisome)
   Genes: 100754698

163. 3-Hydroxyacyl Coenzyme A Dehydrogenase
   3S-Hydroxy-Hexanoyl Coenzyme A + NAD+ -> 3-Oxo-Hexanoyl Coenzyme A + H+ + NADH  (peroxisome)
   Genes: (100754698) or (103161104)

164. Acetyl Coenzyme A C-Acyltransferase
   3-Oxo-Hexanoyl Coenzyme A + CoA -> Acetyl Coenzyme A + Butanoyl Coenzyme A  (peroxisome)
   Genes: (100753943 and 100754813) or (100765544)

165. Acyl Coenzyme A Oxidase
   Oxygen + Octanoyl Coenzyme A (N-C8:0 Coenzyme A) -> (2E)-Octenoyl Coenzyme A + Hydrogen Peroxide  (peroxisome)
   Genes: (100767060) or (100689199)

166. Enoyl Coenzyme A Hydratase
   (2E)-Octenoyl Coenzyme A + H2O -> 3S-Hydroxy-Octanoyl Coenzyme A  (peroxisome)
   Genes: 100754698

167. 3-Hydroxyacyl Coenzyme A Dehydrogenase
   3S-Hydroxy-Octanoyl Coenzyme A + NAD+ -> 3-Oxo-Octanoyl Coenzyme A + H+ + NADH  (peroxisome)
   Genes: (100754698) or (103161104)

168. Acetyl Coenzyme A C-Acyltransferase
   3-Oxo-Octanoyl Coenzyme A + CoA -> Acetyl Coenzyme A + Hexanoyl Coenzyme A (N-C6:0Coenzyme A)  (peroxisome)
   Genes: (100753943 and 100754813) or (100765544)

169. 2, 4-Dienoyl Coenzyme A Reductase (NADPH)
   2,4-Decadienoyl Coenzyme A + H+ + NADH -> 3-Decenoyl Coenzyme A + NAD+  (peroxisome)
   Genes: (100753128) or (100759323)

170. Fatty Acid Beta Oxidation (C10:1->C10:2), Peroxisomal
   4-Decenoyl Coenzyme A + Oxygen -> 2,4-Decadienoyl Coenzyme A + Hydrogen Peroxide  (peroxisome)
   Genes: 100689199

171. Acyl Coenzyme A Oxidase
   4-Decenoyl Coenzyme A -> 2,4-Decadienoyl Coenzyme A + 2 H+  (peroxisome)
   Genes: (100767060) or (100689199)

172. Dodecenoyl Coenzyme A Isomerase
   Cis,Cis-3,6-Dodecadienoyl Coenzyme A <-> Trans,Cis-Lauro-2,6-Dienoyl Coenzyme A  (peroxisome)
   Genes: (100763456) or (100754698)

Subsystem: Fatty acid oxidation